# Cardiolipin Biosynthesis CL(18:0/14:0/18:1(9Z)/18:1(9Z)) (SMP0211886)

Organism: Homo sapiens
Category: Metabolite Pathway / Metabolic

## Description
Cardiolipin (CL) is an important component of the inner mitochondrial membrane where it constitutes about 20% of the total lipid composition. It is essential for the optimal function of numerous enzymes that are involved in mitochondrial energy metabolism (Wikipedia). Cardiolipin biosynthesis occurs mainly in the mitochondria, but there also exists an alternative synthesis route for CDP-diacylglycerol that takes place in the endoplasmic reticulum. This second route may supplement this pathway. All membrane-localized enzymes are coloured dark green in the image. First, dihydroxyacetone phosphate (or glycerone phosphate) from glycolysis is used by the cytosolic enzyme glycerol-3-phosphate dehydrogenase [NAD(+)] to synthesize sn-glycerol 3-phosphate. Second, the mitochondrial outer membrane enzyme glycerol-3-phosphate acyltransferase esterifies an acyl-group to the sn-1 position of sn-glycerol 3-phosphate to form 1-acyl-sn-glycerol 3-phosphate (lysophosphatidic acid or LPA). Third, the enzyme 1-acyl-sn-glycerol-3-phosphate acyltransferase converts LPA into phosphatidic acid (PA or 1,2-diacyl-sn-glycerol 3-phosphate) by esterifying an acyl-group to the sn-2 position of the glycerol backbone. PA is then transferred to the inner mitochondrial membrane to continue cardiolipin synthesis. Fourth, magnesium-dependent phosphatidate cytidylyltransferase catalyzes the conversion of PA into CDP-diacylglycerol. Fifth, CDP-diacylglycerol--glycerol-3-phosphate 3-phosphatidyltransferase synthesizes phosphatidylglycerophosphate (PGP). Sixth, phosphatidylglycerophosphatase and protein-tyrosine phosphatase dephosphorylates PGP to form phosphatidylglycerol (PG). Last, cardiolipin synthase catalyzes the synthesis of cardiolipin by transferring a phosphatidyl group from a second CDP-diacylglycerol to PG. It requires a divalent metal cation cofactor.

## Reactions among these elements
1. Dihydroxyacetone phosphate + NADH => Glycerol 3-phosphate + NAD; enzyme: Glycerol-3-phosphate dehydrogenase [NAD(+)], cytoplasmic (GPD1)

## Proteins
Glycerol-3-phosphate dehydrogenase [NAD(+)], cytoplasmic (GPD1, P21695); 1-Acyl-sn-glycerol-3-phosphate acyltransferase epsilon (AGPAT5, Q9NUQ2); Phosphatidate cytidylyltransferase 2 (CDS2, O95674); CDP-diacylglycerol--glycerol-3-phosphate 3-phosphatidyltransferase, mitochondrial (PGS1, Q32NB8); Phosphatidylglycerophosphatase and protein-tyrosine phosphatase 1 (PTPMT1, Q8WUK0); Cardiolipin synthase (CRLS1, Q9UJA2); Glycerol-3-phosphate acyltransferase

## Genes in the diagram
GPAM

## Metabolites
CDP-DG(18:0/14:0); CDP-DG(18:1(9Z)/18:1(9Z)); Coenzyme A; Cytidine monophosphate; Cytidine triphosphate; Dihydroxyacetone phosphate; Glycerol 3-phosphate; Heptadecanoyl-CoA; Hydrogen Ion; LysoPA(18:0/0:0); NAD; NADH; PA(18:0/14:0); PG(16:0/16:0); PGP(18:0/14:0); Phosphate; Pyrophosphate; Tetradecanoyl-CoA ; Water

## References
PMID 16678169, PMID 21173190, PMID 22409430, PMID 18238778, PMID 24549054, PMID 7772607, PMID 14702039, PMID 17974005